Benzoate degradation in Clostridium clostridioforme 90A7
Subsystem of AGORA2 Clostridium clostridioforme 90A7, a genome-scale metabolic model of Clostridium clostridioforme 90A7, version 2.01. It holds 3 reactions and 3 genes.

- 4-Carboxy-2-hydroxymuconate semialdehyde + H2O ⇌ 4-Carboxy-2-oxo-4-pentenoate + Formate + H+ in the cytosol. 4-Carboxy-2-hydroxymuconate semialdehyde Hydrolase, encoded by HMPREF1082_RS19495.
- 2-Carboxy-2,5-dihydro-5-oxofuran-2-acetate + H+ → 5-Oxo-4,5-dihydrofuran-2-acetate + CO2 in the cytosol. 4-carboxymuconolactone decarboxylase (EC 4.1.1.44), encoded by WP_002589327.1.
- 2-Carboxy-2,5-dihydro-5-oxofuran-2-acetate ⇌ 3-Carboxy-cis,cis-muconate + H+ in the cytosol. 2-Carboxy-2,5-dihydro-5-oxofuran-2-acetate lyase (decyclizing) (EC 5.5.1.2), encoded by HMPREF1082_RS06900.